A KEGG organism pathway
Organism: Aeromonas salmonicida subsp. salmonicida A449 (Prokaryotes > Bacteria > other Gammaproteobacteria > Aeromonas) (part 5 of 8)
Projected from a reference pathway through KEGG orthologs, so not all of it need apply to this organism.

Reaction sequence 71
(8) 7-Cyano-7-carbaguanine <=> 7-Aminomethyl-7-carbaguanine. 7-Aminomethyl-7-carbaguanine + 2 NADP+ <=> 7-Cyano-7-carbaguanine + 2 NADPH + 2 H+ (R07605, EC 1.7.1.13). Catalysed by 7-cyano-7-deazaguanine reductase: queF (ASA_3178).

Reaction sequence 72 (genes listed for only part of it)
(1) Glycine <=> L-Serine. Reaction R00945 (glyA), as in step 1 of reaction sequence 42.
(2) L-Serine <=> Hydroxypyruvate. Reaction R00588. No gene is listed for this step.
(3) Hydroxypyruvate <=> D-Glycerate. D-Glycerate + NAD+ <=> Hydroxypyruvate + NADH + H+ (R01388, EC 1.1.1.29). Catalysed by glycerate dehydrogenase: ASA_1084.
(4) D-Glycerate <=> 2-Phospho-D-glycerate. D-Glycerate + ATP <=> 2-Phospho-D-glycerate + ADP (R08572, EC 2.7.1.165). Catalysed by glycerate 2-kinase: glxK (ASA_0642).
(5) 2-Phospho-D-glycerate <=> Phosphoenolpyruvate. Reaction R00658 (eno), as in step 9 of reaction sequence 7.
(6) Phosphoenolpyruvate <=> Oxaloacetate. Reaction R00345 (ppc), as in step 3 of reaction sequence 67.
(7) Oxaloacetate <=> (S)-Malate. Reaction R00342 (mdh), as in step 10 of reaction sequence 4.
(8) (S)-Malate <=> L-Malyl-CoA. Reaction R01256. No gene is listed for this step.
(9) L-Malyl-CoA <=> Glyoxylate. Reaction R00473. No gene is listed for this step.
(10) Glyoxylate <=> Glycine. Reaction R00588. No gene is listed for this step.

Reaction sequence 73
(1) L-Valine <=> 3-Methyl-2-oxobutanoic acid. Reaction R01214 (ilvE), as in step 5 of reaction sequence 6.
(2) 3-Methyl-2-oxobutanoic acid <=> 2-Dehydropantoate. 5,10-Methylenetetrahydrofolate + 3-Methyl-2-oxobutanoic acid + H2O <=> Tetrahydrofolate + 2-Dehydropantoate (R01226, EC 2.1.2.11). Catalysed by 3-methyl-2-oxobutanoate hydroxymethyltransferase: panB (ASA_0779).
(3) 2-Dehydropantoate <=> (R)-Pantoate. (R)-Pantoate + NADP+ <=> 2-Dehydropantoate + NADPH + H+ (R02472, EC 1.1.1.169). Catalysed by 2-dehydropantoate 2-reductase: panE (ASA_3208).
(4) New starting compound: L-Aspartate <=> beta-Alanine. L-Aspartate <=> beta-Alanine + CO2 (R00489, EC 4.1.1.15). Catalysed by glutamate decarboxylase: ASA_0823.
(5) (R)-Pantoate + beta-Alanine <=> Pantothenate. ATP + (R)-Pantoate + beta-Alanine <=> AMP + Diphosphate + Pantothenate (R02473, EC 6.3.2.1). Catalysed by pantoate--beta-alanine ligase: panC (ASA_0778).

Reaction sequence 74 (genes listed for only part of it)
(1) L-Tyrosine <=> 3-(4-Hydroxyphenyl)pyruvate. Reaction R00734 (aspC, hisC, tyrB), as in step 3 of reaction sequence 57.
(2) 3-(4-Hydroxyphenyl)pyruvate <=> Homogentisate. 3-(4-Hydroxyphenyl)pyruvate + Oxygen <=> Homogentisate + CO2 (R02521, EC 1.13.11.27). Catalysed by 4-hydroxyphenylpyruvate dioxygenase: hppD (ASA_2519).
(3) Homogentisate <=> 4-Maleylacetoacetate. Reaction R02519. No gene is listed for this step.
(4) 4-Maleylacetoacetate <=> 4-Fumarylacetoacetate (R03181, EC 5.2.1.2). Catalysed by maleylacetoacetate isomerase: maiA (ASA_2516).
(5) 4-Fumarylacetoacetate <=> Acetoacetate + Fumarate. Acetoacetate + Fumarate <=> 4-Fumarylacetoacetate + H2O (R01364, EC 3.7.1.2). Catalysed by fumarylacetoacetate (FAA) hydrolase: ASA_2517.

Reaction sequence 75 (genes listed for only part of it)
(1) L-Arginine <=> N2-Succinyl-L-arginine. Succinyl-CoA + L-Arginine <=> CoA + N2-Succinyl-L-arginine (R00832, EC 2.3.1.109). Catalysed by arginine N-succinyltransferase: astA (ASA_1135).
(2) N2-Succinyl-L-arginine <=> N2-Succinyl-L-ornithine. N2-Succinyl-L-arginine + 2 H2O <=> N2-Succinyl-L-ornithine + CO2 + 2 Ammonia (R04189, EC 3.5.3.23). Catalysed by succinylarginine dihydrolase: astB (ASA_3112).
(3) N2-Succinyl-L-ornithine <=> N-Succinyl-L-glutamate 5-semialdehyde. Reaction R04217. No gene is listed for this step.
(4) N-Succinyl-L-glutamate 5-semialdehyde <=> N-Succinyl-L-glutamate. N-Succinyl-L-glutamate 5-semialdehyde + NAD+ + H2O <=> N-Succinyl-L-glutamate + NADH + H+ (R05049, EC 1.2.1.71). Catalysed by succinylglutamic semialdehyde dehydrogenase: astD (ASA_1136).
(5) N-Succinyl-L-glutamate <=> L-Glutamate. N-Succinyl-L-glutamate + H2O <=> L-Glutamate + Succinate (R00411, EC 3.5.1.96). Catalysed by succinylglutamate desuccinylase: astE (ASA_1466).

Reaction sequence 76 (genes listed for only part of it)
(1) AMP <=> IMP. Reaction R00181. No gene is listed for this step.
(2) IMP <=> Inosine. IMP + H2O <=> Inosine + Orthophosphate (R01126, EC 3.1.3.5, 3.1.3.-). Catalysed by 5'-nucleotidase: ASA_1169, ASA_2369; 5'-nucleotidase: nagD (ASA_2507); 5'/3'-nucleotidase: surE (ASA_3470); 5'-nucleotidase / UDP-sugar diphosphatase: ASA_3291; GMP/IMP 5'-nucleotidase: ASA_3788.
(3) From the substrate of step 1: AMP <=> Adenosine. AMP + H2O <=> Adenosine + Orthophosphate (R00183, EC 3.1.3.5). Catalysed by 5'-nucleotidase: ASA_1169, ASA_2369; 5'-nucleotidase: nagD; 5'/3'-nucleotidase: surE; 5'-nucleotidase / UDP-sugar diphosphatase: ASA_3291.
(4) Adenosine <=> Inosine. Adenosine + H2O <=> Inosine + Ammonia (R01560, EC 3.5.4.4). Catalysed by adenosine deaminase: add (ASA_4124); purine-nucleoside/S-methyl-5'-thioadenosine phosphorylase / adenosine deaminase: ASA_0245.
(5) Inosine <=> Hypoxanthine. Inosine + Orthophosphate <=> Hypoxanthine + alpha-D-Ribose 1-phosphate (R01863, EC 2.4.2.1). Catalysed by purine-nucleoside phosphorylase: deoD (ASA_3029), deoD (ASA_3652); purine-nucleoside/S-methyl-5'-thioadenosine phosphorylase / adenosine deaminase: ASA_0245; purine/pyrimidine-nucleoside phosphorylase: ASA_2162.
(6) Hypoxanthine <=> Xanthine. Reaction R01768 or R01769. No gene is listed for this step.
(7) Xanthine <=> Urate. Reaction R02103 or R02107. No gene is listed for this step.

Reaction sequence 77 (genes listed for only part of it)
(1) L-Methionine <=> S-Adenosyl-L-methionine. Orthophosphate + Diphosphate + S-Adenosyl-L-methionine <=> ATP + L-Methionine + H2O (R00177, EC 2.5.1.6). Catalysed by S-adenosylmethionine synthetase: metK (ASA_1201).
(2) S-Adenosyl-L-methionine <=> S-Adenosyl-L-homocysteine. S-Adenosyl-L-methionine + DNA cytosine <=> S-Adenosyl-L-homocysteine + 5-Methylcytosine in DNA (R04858, EC 2.1.1.37). Catalysed by DNA (cytosine-5)-methyltransferase 1: ASA_P4G134.
(3) S-Adenosyl-L-homocysteine <=> L-Homocysteine. S-Adenosyl-L-homocysteine + H2O <=> Adenosine + L-Homocysteine (R00192, EC 3.13.2.1). Catalysed by adenosylhomocysteinase: ASA_2744.
(4) L-Serine + L-Homocysteine <=> L-Cystathionine. Reaction R01290. No gene is listed for this step.

Reaction sequence 78 (genes listed for only part of it)
(1) Sulfate <=> Adenylyl sulfate. ATP + Sulfate <=> Diphosphate + Adenylyl sulfate (R00529, EC 2.7.7.4). Catalysed by sulfate adenylyltransferase subunit 1: cysN (ASA_3522); sulfate adenylyltransferase subunit 2: cysD (ASA_3523).
(2) Adenylyl sulfate <=> 3'-Phosphoadenylyl sulfate. ATP + Adenylyl sulfate <=> ADP + 3'-Phosphoadenylyl sulfate (R00509, EC 2.7.1.25). Catalysed by adenylylsulfate kinase: cysC (ASA_3520).
(3) 3'-Phosphoadenylyl sulfate <=> Sulfite. Thioredoxin + 3'-Phosphoadenylyl sulfate <=> Thioredoxin disulfide + Sulfite + Adenosine 3',5'-bisphosphate (R02021, EC 1.8.4.8). Catalysed by phosphoadenosine phosphosulfate reductase: cysH (ASA_0936).
(4) Sulfite <=> Hydrogen sulfide. Reaction R00858 or R00859. No gene is listed for this step.

Reaction sequence 79 (genes listed for only part of it)
(1) Pyruvate <=> (R)-2-Methylmalate. Reaction R07399. No gene is listed for this step.
(2) (R)-2-Methylmalate <=> 2-Methylmaleate. (R)-2-Methylmalate <=> 2-Methylmaleate + H2O (R03896, EC 4.2.1.35). Catalysed by 3-isopropylmalate/(R)-2-methylmalate dehydratase large subunit: leuC; 3-isopropylmalate/(R)-2-methylmalate dehydratase small subunit: leuD.
(3) 2-Methylmaleate <=> D-erythro-3-Methylmalate. 2-Methylmaleate + H2O <=> D-erythro-3-Methylmalate (R03898, EC 4.2.1.35). Catalysed by 3-isopropylmalate/(R)-2-methylmalate dehydratase large subunit: leuC; 3-isopropylmalate/(R)-2-methylmalate dehydratase small subunit: leuD.
(4) D-erythro-3-Methylmalate <=> 2-Oxobutanoate. 2-Oxobutanoate + CO2 + NADH + H+ <=> D-erythro-3-Methylmalate + NAD+ (R00994, EC 1.1.1.85). Catalysed by 3-isopropylmalate dehydrogenase: leuB.

Reaction sequence 80 (genes listed for only part of it)
(1) L-Methionine <=> S-Adenosyl-L-methionine. Reaction R00177 (metK), as in step 1 of reaction sequence 77.
(2) S-Adenosyl-L-methionine <=> S-Adenosyl-L-homocysteine. Reaction R10404. No gene is listed for this step.
(3) S-Adenosyl-L-homocysteine <=> S-Ribosyl-L-homocysteine. S-Adenosyl-L-homocysteine + H2O <=> S-Ribosyl-L-homocysteine + Adenine (R00194, EC 3.2.2.9). Catalysed by adenosylhomocysteine nucleosidase: mtnN (ASA_2653).
(4) S-Ribosyl-L-homocysteine <=> L-Homocysteine. S-Ribosyl-L-homocysteine <=> (S)-4,5-Dihydroxypentane-2,3-dione + L-Homocysteine (R01291, EC 4.4.1.21). Catalysed by S-ribosylhomocysteine lyase: luxS (ASA_0697).
(5) L-Homocysteine <=> L-Cystathionine. Reaction R10305. No gene is listed for this step.
(6) L-Cystathionine <=> L-Cysteine. Reaction R01001. No gene is listed for this step.

Reaction sequence 81 (genes listed for only part of it)
(1) GMP <=> Guanosine. GMP + H2O <=> Guanosine + Orthophosphate (R01227, EC 3.1.3.5, 3.1.3.-). Catalysed by 5'-nucleotidase: ASA_1169, ASA_2369; 5'-nucleotidase: nagD; 5'/3'-nucleotidase: surE; 5'-nucleotidase / UDP-sugar diphosphatase: ASA_3291; GMP/IMP 5'-nucleotidase: ASA_3788.
(2) Guanosine <=> Guanine. Guanosine + Orthophosphate <=> Guanine + alpha-D-Ribose 1-phosphate (R02147, EC 2.4.2.1). Catalysed by purine-nucleoside phosphorylase: deoD; purine-nucleoside/S-methyl-5'-thioadenosine phosphorylase / adenosine deaminase: ASA_0245; purine/pyrimidine-nucleoside phosphorylase: ASA_2162.
(3) Guanine <=> Xanthine. Guanine + H2O <=> Xanthine + Ammonia (R01676, EC 3.5.4.3). Catalysed by guanine deaminase: ASA_2728.
(4) Xanthine <=> Urate. Reaction R02103 or R02107. No gene is listed for this step.

Reaction sequence 82 (genes listed for only part of it)
(1) 5-(2-Hydroxyethyl)-4-methylthiazole <=> 4-Methyl-5-(2-phosphooxyethyl)thiazole. Reaction R04448. No gene is listed for this step.
(2) New starting compound: 4-Amino-5-hydroxymethyl-2-methylpyrimidine <=> 4-Amino-2-methyl-5-(phosphooxymethyl)pyrimidine. ATP + 4-Amino-5-hydroxymethyl-2-methylpyrimidine <=> ADP + 4-Amino-2-methyl-5-(phosphooxymethyl)pyrimidine (R03471, EC 2.7.1.49). Catalysed by hydroxymethylpyrimidine kinase / phosphomethylpyrimidine kinase / thiamine-phosphate diphosphorylase: thiE.
(3) 4-Amino-2-methyl-5-(phosphooxymethyl)pyrimidine <=> 4-Amino-5-hydroxymethyl-2-methylpyrimidine diphosphate. Reaction R04509 (thiE), as in step 7 of reaction sequence 16.
(4) 4-Amino-5-hydroxymethyl-2-methylpyrimidine diphosphate + 4-Methyl-5-(2-phosphooxyethyl)thiazole <=> Thiamin monophosphate. 4-Amino-5-hydroxymethyl-2-methylpyrimidine diphosphate + 4-Methyl-5-(2-phosphooxyethyl)thiazole <=> Diphosphate + Thiamin monophosphate (R03223, EC 2.5.1.3). Catalysed by hydroxymethylpyrimidine kinase / phosphomethylpyrimidine kinase / thiamine-phosphate diphosphorylase: thiE.

Reaction sequence 83 (genes listed for only part of it)
(1) Dimethylallyl diphosphate + Isopentenyl diphosphate <=> Geranyl diphosphate. Dimethylallyl diphosphate + Isopentenyl diphosphate <=> Diphosphate + Geranyl diphosphate (R01658, EC 2.5.1.1). Catalysed by farnesyl diphosphate synthase: ispA (ASA_0991).
(2) Geranyl diphosphate + Isopentenyl diphosphate <=> trans,trans-Farnesyl diphosphate. Geranyl diphosphate + Isopentenyl diphosphate <=> Diphosphate + trans,trans-Farnesyl diphosphate (R02003, EC 2.5.1.10). Catalysed by farnesyl diphosphate synthase: ispA.
(3) trans,trans-Farnesyl diphosphate + Isopentenyl diphosphate <=> Geranylgeranyl diphosphate. Reaction R02061. No gene is listed for this step.

Reaction sequence 84 (genes listed for only part of it)
(1) L-Arginine <=> Agmatine. L-Arginine <=> Agmatine + CO2 (R00566, EC 4.1.1.19). Catalysed by arginine decarboxylase: speA (ASA_2740).
(2) Agmatine <=> Putrescine. Reaction R01157. No gene is listed for this step.
(3) New starting compound: S-Adenosyl-L-methionine <=> S-Adenosylmethioninamine. Reaction R00178. No gene is listed for this step.
(4) S-Adenosylmethioninamine + Putrescine <=> Spermidine. S-Adenosylmethioninamine + Putrescine <=> 5'-Methylthioadenosine + Spermidine (R01920, EC 2.5.1.16). Catalysed by spermidine synthase: ASA_4116.

Reaction sequence 85 (genes listed for only part of it)
(1) beta-D-Glucose 6-phosphate <=> D-Glucono-1,5-lactone 6-phosphate. Reaction R02736. No gene is listed for this step.
(2) D-Glucono-1,5-lactone 6-phosphate <=> 6-Phospho-D-gluconate. Reaction R02035. No gene is listed for this step.
(3) 6-Phospho-D-gluconate <=> 2-Dehydro-3-deoxy-6-phospho-D-gluconate. 6-Phospho-D-gluconate <=> 2-Dehydro-3-deoxy-6-phospho-D-gluconate + H2O (R02036, EC 4.2.1.12). Catalysed by phosphogluconate dehydratase: edd (ASA_4109).
(4) 2-Dehydro-3-deoxy-6-phospho-D-gluconate <=> D-Glyceraldehyde 3-phosphate + Pyruvate (R05605, EC 4.1.2.14). Catalysed by 2-dehydro-3-deoxyphosphogluconate aldolase / (4S)-4-hydroxy-2-oxoglutarate aldolase: eda (ASA_4108).

Reaction sequence 86 (genes listed for only part of it)
(1) Triacylglycerol <=> 1,2-Diacyl-sn-glycerol. Triacylglycerol + H2O <=> 1,2-Diacyl-sn-glycerol + Fatty acid (R02250, EC 3.1.1.3). Catalysed by triacylglycerol lipase: lipA (ASA_3719).
(2) 1,2-Diacyl-sn-glycerol <=> 1-Acylglycerol. 1,2-Diacyl-sn-glycerol + H2O <=> 1-Acylglycerol + Fatty acid (R02687, EC 3.1.1.3). Catalysed by triacylglycerol lipase: lipA.
(3) 1-Acylglycerol <=> Glycerol. Reaction R01351. No gene is listed for this step.

Reaction sequence 87 (genes listed for only part of it)
(1) Sedoheptulose 7-phosphate <=> D-glycero-alpha-D-manno-Heptose 7-phosphate (R09769, EC 5.3.1.28). Catalysed by D-sedoheptulose 7-phosphate isomerase: gmhA.
(2) D-glycero-alpha-D-manno-Heptose 7-phosphate <=> D-glycero-alpha-D-manno-Heptose 1,7-bisphosphate. Reaction R09770. No gene is listed for this step.
(3) D-glycero-alpha-D-manno-Heptose 1,7-bisphosphate <=> D-glycero-alpha-D-manno-Heptose 1-phosphate. D-glycero-alpha-D-manno-Heptose 1,7-bisphosphate + H2O <=> D-glycero-alpha-D-manno-Heptose 1-phosphate + Orthophosphate (R09771, EC 3.1.3.83). Catalysed by D-glycero-D-manno-heptose 1,7-bisphosphate phosphatase: gmhB.
(4) D-glycero-alpha-D-manno-Heptose 1-phosphate <=> GDP-D-glycero-alpha-D-manno-heptose. Reaction R09772. No gene is listed for this step.

Further reactions
  3-Oxopropanoate <=> 3-Hydroxypropanoate. 3-Hydroxypropanoate + NADP+ <=> 3-Oxopropanoate + NADPH + H+ (R09289, EC 1.1.1.-). Catalysed by 3-hydroxy acid dehydrogenase / malonic semialdehyde reductase: ASA_3706.
  3-Hydroxypropionyl-CoA <=> Propenoyl-CoA. 3-Hydroxypropionyl-CoA <=> Propenoyl-CoA + H2O (R03045, EC 4.2.1.17). Catalysed by 3-hydroxyacyl-CoA dehydrogenase / enoyl-CoA hydratase / 3-hydroxybutyryl-CoA epimerase: fadJ; 3-hydroxyacyl-CoA dehydrogenase / enoyl-CoA hydratase / 3-hydroxybutyryl-CoA epimerase / enoyl-CoA isomerase: fadB.
  (S)-Methylmalonyl-CoA <=> (R)-Methylmalonyl-CoA. (R)-Methylmalonyl-CoA <=> (S)-Methylmalonyl-CoA (R02765, EC 5.1.99.1). Catalysed by methylmalonyl-CoA/ethylmalonyl-CoA epimerase: ASA_0141.
  Acetaldehyde <=> Acetyl-CoA. Acetaldehyde + CoA + NAD+ <=> Acetyl-CoA + NADH + H+ (R00228, EC 1.2.1.10). Catalysed by acetaldehyde dehydrogenase / alcohol dehydrogenase: adhE (ASA_1695).
  3-Oxo-OPC8-CoA <=> OPC6-CoA. OPC6-CoA + Acetyl-CoA <=> CoA + 3-Oxo-OPC8-CoA (R07891, EC 2.3.1.16). Catalysed by acetyl-CoA acyltransferase: fadI, fadA.
  3-Oxo-OPC6-CoA <=> OPC4-CoA. OPC4-CoA + Acetyl-CoA <=> CoA + 3-Oxo-OPC6-CoA (R07895, EC 2.3.1.16). Catalysed by acetyl-CoA acyltransferase: fadI, fadA.
  3-Oxo-OPC4-CoA <=> (+)-7-Isojasmonic acid CoA. (+)-7-Isojasmonic acid CoA + Acetyl-CoA <=> CoA + 3-Oxo-OPC4-CoA (R07899, EC 2.3.1.16). Catalysed by acetyl-CoA acyltransferase: fadI, fadA.
  Acetoacetyl-CoA <=> (R)-3-Hydroxybutanoyl-CoA. (R)-3-Hydroxybutanoyl-CoA + NADP+ <=> Acetoacetyl-CoA + NADPH + H+ (R01977, EC 1.1.1.36). Catalysed by acetoacetyl-CoA reductase: ASA_2343.
  (2S)-Ethylmalonyl-CoA <=> (2R)-Ethylmalonyl-CoA (R09979, EC 5.1.99.1). Catalysed by methylmalonyl-CoA/ethylmalonyl-CoA epimerase: ASA_0141.
  2-Oxoglutarate <=> L-Glutamate. L-Glutamate + NADP+ + H2O <=> 2-Oxoglutarate + Ammonia + NADPH + H+ (R00248, EC 1.4.1.13, 1.4.1.4). Catalysed by glutamate dehydrogenase (NADP+): gdhA (ASA_2731); glutamate synthase (NADPH) large chain: gltB (ASA_1667); glutamate synthase (NADPH) small chain: gltD (ASA_1666).
  5'-Methylthioadenosine <=> 5-Methylthio-D-ribose. 5'-Methylthioadenosine + H2O <=> Adenine + 5-Methylthio-D-ribose (R01401, EC 3.2.2.9). Catalysed by adenosylhomocysteine nucleosidase: mtnN.
  5'-Methylthioadenosine <=> S-Methyl-5-thio-D-ribose 1-phosphate. 5'-Methylthioadenosine + Orthophosphate <=> Adenine + S-Methyl-5-thio-D-ribose 1-phosphate (R01402, EC 2.4.2.28). Catalysed by purine-nucleoside/S-methyl-5'-thioadenosine phosphorylase / adenosine deaminase: ASA_0245.
  4-Methylthio-2-oxobutanoic acid <=> L-Methionine. 4-Methylthio-2-oxobutanoic acid + L-Glutamate <=> L-Methionine + 2-Oxoglutarate (R07396, EC 2.6.1.57). Catalysed by aromatic-amino-acid transaminase: tyrB.
  trans-Anhydromevalonate 5-phosphate <=> Isopentenyl phosphate. trans-Anhydromevalonate 5-phosphate <=> Isopentenyl phosphate + CO2 (R12895, EC 4.1.1.126). Catalysed by flavin prenyltransferase: ubiX.
  5-Aminopentanoate <=> 5-Oxopentanoate. 5-Aminopentanoate + 2-Oxoglutarate <=> 5-Oxopentanoate + L-Glutamate (R02274, EC 2.6.1.48). Catalysed by 4-aminobutyrate aminotransferase / (S)-3-amino-2-methylpropionate transaminase / 5-aminovalerate transaminase: gabT.
  5-Oxopentanoate <=> Glutarate. 5-Oxopentanoate + NAD+ + H2O <=> Glutarate + NADH + H+ (R02401, EC 1.2.1.20). Catalysed by succinate-semialdehyde dehydrogenase / glutarate-semialdehyde dehydrogenase: gabD.
  L-Lysine <=> D-Lysine (R00460, EC 5.1.1.10). Catalysed by amino-acid racemase: ASA_3552; amino-acid racemase: alr2 (ASA_1704).
  (R)-2-Hydroxyglutarate <=> 2-Oxoglutarate (R13036, EC 1.1.-.-). Catalysed by (R)-2-hydroxyglutarate dehydrogenase: ASA_2502.
  alpha-D-Glucose 6-phosphate <=> beta-D-Glucose 6-phosphate (R02739, EC 5.1.3.15, 5.3.1.9). Catalysed by glucose-6-phosphate 1-epimerase: ASA_0758; glucose-6-phosphate isomerase: pgi.
  2-Phosphoglycolate <=> Glycolate. 2-Phosphoglycolate + H2O <=> Glycolate + Orthophosphate (R01334, EC 3.1.3.18). Catalysed by phosphoglycolate phosphatase: gph (ASA_1130), ASA_2061.
  Uridine <=> alpha-D-Ribose 1-phosphate. Uridine + Orthophosphate <=> Uracil + alpha-D-Ribose 1-phosphate (R01876, EC 2.4.2.2, 2.4.2.3). Catalysed by uridine phosphorylase: udp2 (ASA_1152), udp (ASA_2901); purine/pyrimidine-nucleoside phosphorylase: ASA_2162.
  Cob(II)yrinate a,c diamide <=> Adenosyl cobyrinate a,c diamide. 2 ATP + 2 Cob(II)yrinate a,c diamide + [Reduced NADPH---hemoprotein reductase] <=> 2 Triphosphate + 2 Adenosyl cobyrinate a,c diamide + [Oxidized NADPH---hemoprotein reductase] (R12184, EC 2.5.1.17). Catalysed by cob(I)alamin adenosyltransferase: ASA_0137, ASA_1778.
  Adenosyl cobyrinate hexaamide <=> Adenosyl cobinamide. ATP + Adenosyl cobyrinate hexaamide + (R)-1-Aminopropan-2-ol <=> ADP + Orthophosphate + Adenosyl cobinamide (R07302, EC 6.3.1.10). Catalysed by adenosylcobinamide-phosphate synthase: cbiB (ASA_2654).
  Adenosyl cobyrinate hexaamide <=> Adenosyl cobinamide phosphate. Adenosyl cobyrinate hexaamide + D-1-Aminopropan-2-ol O-phosphate + ATP <=> Adenosyl cobinamide phosphate + ADP + Orthophosphate (R06529, EC 6.3.1.10). Catalysed by adenosylcobinamide-phosphate synthase: cbiB.
  5-Carboxy-2-pentenoyl-CoA <=> (3S)-3-Hydroxyadipyl-CoA. 5-Carboxy-2-pentenoyl-CoA + H2O <=> (3S)-3-Hydroxyadipyl-CoA (R06942, EC 4.2.1.17). Catalysed by 3-hydroxyacyl-CoA dehydrogenase / enoyl-CoA hydratase / 3-hydroxybutyryl-CoA epimerase: fadJ; 3-hydroxyacyl-CoA dehydrogenase / enoyl-CoA hydratase / 3-hydroxybutyryl-CoA epimerase / enoyl-CoA isomerase: fadB.
  (3S)-3-Hydroxyadipyl-CoA <=> 3-Oxoadipyl-CoA. (3S)-3-Hydroxyadipyl-CoA + NAD+ <=> 3-Oxoadipyl-CoA + NADH + H+ (R06941, EC 1.1.1.35). Catalysed by 3-hydroxyacyl-CoA dehydrogenase / enoyl-CoA hydratase / 3-hydroxybutyryl-CoA epimerase: fadJ; 3-hydroxyacyl-CoA dehydrogenase / enoyl-CoA hydratase / 3-hydroxybutyryl-CoA epimerase / enoyl-CoA isomerase: fadB.
  3-Oxoadipyl-CoA <=> Succinyl-CoA. Succinyl-CoA + Acetyl-CoA <=> CoA + 3-Oxoadipyl-CoA (R00829, EC 2.3.1.16). Catalysed by acetyl-CoA acyltransferase: fadI, fadA.
  3,4-Dihydroxy-L-phenylalanine <=> 4,5-seco-Dopa. 3,4-Dihydroxy-L-phenylalanine + Oxygen <=> 4,5-seco-Dopa (R08836, EC 1.13.11.-). Catalysed by 4,5-DOPA dioxygenase extradiol: ASA_3026.
  Coproporphyrin III <=> Fe-coproporphyrin III. Fe-coproporphyrin III + 2 H+ <=> Coproporphyrin III + Fe2+ (R11329, EC 4.99.1.9). Catalysed by protoporphyrin/coproporphyrin ferrochelatase: hemH.
  D-Fructose 6-phosphate <=> D-Mannose 6-phosphate. D-Mannose 6-phosphate <=> D-Fructose 6-phosphate (R00772, EC 5.3.1.8). Catalysed by mannose-6-phosphate isomerase: manA (ASA_2944).
  Oxaloacetate <=> L-Aspartate. L-Aspartate + 2-Oxoglutarate <=> Oxaloacetate + L-Glutamate (R00355, EC 2.6.1.1). Catalysed by aspartate aminotransferase: aspC.
  Pyruvate <=> L-Alanine. L-Alanine + 2-Oxoglutarate <=> Pyruvate + L-Glutamate (R00258, EC 2.6.1.2). Catalysed by alanine-synthesizing transaminase: ASA_1684.
  N-Acetyl-L-citrulline <=> L-Citrulline. N-Acetyl-L-citrulline + H2O <=> Acetate + L-Citrulline (R09107, EC 3.5.1.16). Catalysed by acetylornithine deacetylase: argE.
  Anthraniloyl-CoA <=> 2-Methylquinolin-4-ol. Anthraniloyl-CoA + 2 Malonyl-CoA <=> 2-Methylquinolin-4-ol + 3 CO2 + 3 CoA (R12049, EC 2.3.1.-). Catalysed by acyl carrier protein: acpP2 (ASA_0910), acpP1 (ASA_0911), acpP (ASA_2053).
  Indoleglycerol phosphate <=> Indole. Indoleglycerol phosphate <=> Indole + D-Glyceraldehyde 3-phosphate (R02340, EC 4.2.1.20). Catalysed by tryptophan synthase alpha chain: trpA; tryptophan synthase beta chain: trpB.
  Acetate <=> Acetyl-CoA. ATP + Acetate + CoA <=> AMP + Diphosphate + Acetyl-CoA (R00235, EC 6.2.1.1). Catalysed by acetyl-CoA synthetase: acsA (ASA_0967).
  CO2 <=> Formate. CO2 + Hydrogen <=> Formate (R12754, EC 1.17.98.5). Catalysed by formate dehydrogenase (hydrogenase) / hydrogen-dependent carbon dioxide reductase: fdhF (ASA_1821).
  L-Lysine <=> Cadaverine. L-Lysine <=> Cadaverine + CO2 (R00462, EC 4.1.1.18). Catalysed by lysine decarboxylase: cadA (ASA_3141).
  Thiamin monophosphate <=> Thiamine. Thiamin monophosphate + H2O <=> Thiamine + Orthophosphate (R02135, EC 3.1.3.1, 3.1.3.100). Catalysed by alkaline phosphatase: phoA2, phoA1; ribosome biogenesis GTPase / thiamine phosphate phosphatase: engC (ASA_0857).
  UDP-N-acetyl-alpha-D-glucosamine <=> UDP-2-acetamido-2,6-dideoxy-beta-L-arabino-hexos-4-ulose. UDP-N-acetyl-alpha-D-glucosamine <=> UDP-2-acetamido-2,6-dideoxy-beta-L-arabino-hexos-4-ulose + H2O (R09697, EC 4.2.1.115). Catalysed by UDP-N-acetylglucosamine 4,6-dehydratase: ASA_0163.
  UDP-N-acetyl-alpha-D-glucosamine <=> UDP-2-acetamido-4-dehydro-2,6-dideoxyglucose. UDP-N-acetyl-alpha-D-glucosamine <=> UDP-2-acetamido-4-dehydro-2,6-dideoxyglucose + H2O (R10266, EC 4.2.1.135). Catalysed by UDP-N-acetylglucosamine 4,6-dehydratase: wbgZ (ASA_1450).
  Starch <=> Maltodextrin. Starch + n H2O <=> (n+1) Maltodextrin (R11261, EC 3.2.1.68). Catalysed by isoamylase: glgX (ASA_0762).
  L-Threonine <=> 2-Oxobutanoate. L-Threonine <=> 2-Oxobutanoate + Ammonia (R00996, EC 4.3.1.19). Catalysed by threonine dehydratase: ilvA (ASA_0123).
  (Gal)1 (GlcNAc)2 (S)1 <=> (Gal)1 (GlcNAc)1 (S)1. G13074 + H2O <=> G01391 + N-Acetyl-D-glucosamine (R07809, EC 3.2.1.52). Catalysed by hexosaminidase: chb (ASA_2826), ASA_2841, chb (ASA_3107).
  (Gal)1 (GlcNAc)2 (S)2 <=> (Gal)1 (GlcNAc)1 (S)1. G13073 + H2O <=> G01391 + N-Acetyl-D-glucosamine 6-sulfate (R07810, EC 3.2.1.52). Catalysed by hexosaminidase: chb, ASA_2841.
  Ammonia <=> L-Glutamine. ATP + L-Glutamate + Ammonia <=> ADP + Orthophosphate + L-Glutamine (R00253, EC 6.3.1.2). Catalysed by glutamine synthetase: glnA (ASA_0172), glnA (ASA_4120).
  Pseudaminic acid <=> CMP-pseudaminic acid. Pseudaminic acid + CTP <=> CMP-pseudaminic acid + Diphosphate (R09843, EC 2.7.7.81). Catalysed by pseudaminic acid cytidylyltransferase: neuA (ASA_0150).
  (2R)-3-Sulfolactate <=> 3-Sulfopyruvate. (2R)-3-Sulfolactate + NAD+ <=> 3-Sulfopyruvate + NADH + H+ (R07136, EC 1.1.1.37). Catalysed by malate dehydrogenase: mdh.
  3-Oxopropanoate <=> Acetyl-CoA. 3-Oxopropanoate + CoA + NAD+ <=> Acetyl-CoA + CO2 + NADH + H+ (R00705, EC 1.2.1.18, 1.2.1.27). Catalysed by malonate-semialdehyde dehydrogenase (acetylating) / methylmalonate-semialdehyde dehydrogenase: mmsA (ASA_1913), mmsA (ASA_4152).
  3-Oxopropanoate <=> Acetyl-CoA. 3-Oxopropanoate + CoA + NADP+ <=> Acetyl-CoA + CO2 + NADPH + H+ (R00706, EC 1.2.1.18). Catalysed by malonate-semialdehyde dehydrogenase (acetylating) / methylmalonate-semialdehyde dehydrogenase: mmsA.
  O-Phospho-L-homoserine <=> L-Threonine. O-Phospho-L-homoserine + H2O <=> L-Threonine + Orthophosphate (R01466, EC 4.2.3.1). Catalysed by threonine synthase: thrC (ASA_0599), thrC (ASA_3038).
  Reduced FMN <=> FMN. Reduced FMN + NAD+ <=> FMN + NADH + H+ (R05705, EC 1.5.1.41). Catalysed by NAD(P)H-flavin reductase: freA (ASA_4290).
  Ascorbate <=> L-Ascorbate 6-phosphate. Protein N(pi)-phospho-L-histidine + Ascorbate <=> Protein histidine + L-Ascorbate 6-phosphate (R07671, EC 2.7.1.194). Catalysed by ascorbate PTS system EIIA or EIIAB component: sgaA (ASA_4216); ascorbate PTS system EIIB component: sgaB (ASA_4217); ascorbate PTS system EIIC component: sgaT (ASA_4218).
  L-Ribulose 5-phosphate <=> D-Xylulose 5-phosphate (R05850, EC 5.1.3.4). Catalysed by L-ribulose-5-phosphate 4-epimerase: araD (ASA_2398).
  (GalNAc)2 (GlcA)1 (S)1 <=> DWA-2. G13043 + H2O <=> DWA-2 + N-Acetylgalactosamine (R07824, EC 3.2.1.35). Catalysed by hyaluronoglucosaminidase: ASA_2891.
  1-Dephospho-KDO2-lipid A <=> 1-PEtN-KDO2-lipid A. Phosphatidylethanolamine + 1-Dephospho-KDO2-lipid A <=> Diacylglycerol + 1-PEtN-KDO2-lipid A (R12202, EC 2.7.8.43). Catalysed by lipid A ethanolaminephosphotransferase: ASA_2842, ASA_P5G157, ASA_P5G158.
  L-Serine <=> Pyruvate. L-Serine <=> Pyruvate + Ammonia (R00220, EC 4.3.1.17, 4.3.1.19). Catalysed by L-serine dehydratase: sdaB (ASA_2163), sdaA (ASA_2164); threonine dehydratase: ilvA.
  8-Amino-7-(carboxyamino)nonanoate <=> Dethiobiotin. 8-Amino-7-(carboxyamino)nonanoate + ATP <=> Dethiobiotin + ADP + Orthophosphate (R12934, EC 6.3.3.3). Catalysed by dethiobiotin synthetase: bioD.
  1D-myo-Inositol 3-phosphate <=> myo-Inositol. 1D-myo-Inositol 3-phosphate + H2O <=> myo-Inositol + Orthophosphate (R01187, EC 3.1.3.25). Catalysed by myo-inositol-1(or 4)-monophosphatase: suhB (ASA_2649).
  gamma-L-Glutamylputrescine <=> gamma-Glutamyl-gamma-aminobutyraldehyde. gamma-L-Glutamylputrescine + H2O + Oxygen <=> gamma-Glutamyl-gamma-aminobutyraldehyde + Ammonia + Hydrogen peroxide (R07415, EC 1.4.3.-). Catalysed by gamma-glutamylputrescine oxidase: ASA_3018, ASA_3503.
  (S)-Malate <=> Pyruvate + CO2. (S)-Malate + NADP+ <=> Pyruvate + CO2 + NADPH + H+ (R00216, EC 1.1.1.40). Catalysed by malate dehydrogenase (oxaloacetate-decarboxylating)(NADP+): maeB (ASA_0131).
  sn-Glycerol 3-phosphate <=> 1-Acyl-sn-glycerol 3-phosphate. sn-Glycerol 3-phosphate + Acyl-CoA <=> 1-Acyl-sn-glycerol 3-phosphate + CoA (R00851, EC 2.3.1.15). Catalysed by glycerol-3-phosphate O-acyltransferase: plsB (ASA_4207).
  1-Acyl-sn-glycerol 3-phosphate <=> Phosphatidate. Phosphatidate + CoA <=> 1-Acyl-sn-glycerol 3-phosphate + Acyl-CoA (R02241, EC 2.3.1.51). Catalysed by 1-acyl-sn-glycerol-3-phosphate acyltransferase: plsC (ASA_0546).
  1,2-Diacyl-sn-glycerol <=> Triacylglycerol. Triacylglycerol + CoA <=> 1,2-Diacyl-sn-glycerol + Acyl-CoA (R02251, EC 2.3.1.20). Catalysed by wax synthase / diacylglycerol O-acyltransferase: ASA_2036.
  (S)-1-Pyrroline-5-carboxylate <=> L-Proline. L-Proline + NAD+ <=> (S)-1-Pyrroline-5-carboxylate + NADH + H+ (R01248, EC 1.5.1.2). Catalysed by pyrroline-5-carboxylate reductase: proC.
  3-(Methylthio)propanoate <=> 3-(Methylthio)propanoyl-CoA. ATP + 3-(Methylthio)propanoate + CoA <=> AMP + Diphosphate + 3-(Methylthio)propanoyl-CoA (R10820, EC 6.2.1.44). Catalysed by 3-(methylthio)propionyl---CoA ligase: ASA_2114.
  Prephenate <=> L-Arogenate. Oxaloacetate + L-Arogenate <=> L-Aspartate + Prephenate (R01731, EC 2.6.1.57). Catalysed by aromatic-amino-acid transaminase: tyrB.
  L-Ornithine <=> D-Ornithine (R00672, EC 5.1.1.10). Catalysed by amino-acid racemase: ASA_3552; amino-acid racemase: alr2.
  Dihydrolipoylprotein <=> Enzyme N6-(dihydrolipoyl)lysine. Dihydrolipoylprotein + Lipoyl-carrier protein E2 <=> Glycine cleavage system H + Enzyme N6-(dihydrolipoyl)lysine (R12432, EC 2.3.1.204). Catalysed by lipoyl-[GcvH]:protein N-lipoyltransferase: ASA_1258.
  L-Arogenate <=> L-Phenylalanine. L-Arogenate <=> L-Phenylalanine + H2O + CO2 (R00691, EC 4.2.1.51). Catalysed by chorismate mutase / prephenate dehydratase: pheA.
  N-Acetyl-D-glucosamine <=> N-Acetyl-D-glucosamine 6-phosphate. ATP + N-Acetyl-D-glucosamine <=> ADP + N-Acetyl-D-glucosamine 6-phosphate (R01201, EC 2.7.1.59). Catalysed by N-acetylglucosamine kinase: ASA_1245.
  L-Ornithine <=> Putrescine. L-Ornithine <=> Putrescine + CO2 (R00670, EC 4.1.1.17). Catalysed by ornithine decarboxylase: odc (ASA_1256).
  Betaine aldehyde <=> Betaine. Betaine aldehyde + NAD+ + H2O <=> Betaine + NADH + 2 H+ (R02565, EC 1.2.1.8). Catalysed by betaine-aldehyde dehydrogenase: betB (ASA_0843).
  Betaine aldehyde <=> Betaine. Betaine aldehyde + NADP+ + H2O <=> Betaine + NADPH + 2 H+ (R02566, EC 1.2.1.8). Catalysed by betaine-aldehyde dehydrogenase: betB.
  UDP-glucuronate <=> UDP-D-galacturonate (R01385, EC 5.1.3.6). Catalysed by UDP-glucuronate 4-epimerase: ASA_3338.
  UDP-N-acetyl-alpha-D-glucosamine <=> UDP-N-acetyl-D-mannosamine (R00420, EC 5.1.3.14). Catalysed by UDP-N-acetylglucosamine 2-epimerase (non-hydrolysing): wecB (ASA_1442).

This pathway is Metabolic pathways - Aeromonas salmonicida subsp. salmonicida A449.
KEGG pathway asa01100
